A KEGG organism pathway
Organism: Paraburkholderia graminis (Prokaryotes > Bacteria > Betaproteobacteria > Paraburkholderia) (part 10 of 10)
Derived from the reference map by orthology, which does not show that the pathway is active here.

Further reactions
  O-Acetyl-L-homoserine <=> L-Homocysteine. O-Acetyl-L-homoserine + Thiosulfate + Thioredoxin + H+ <=> L-Homocysteine + Sulfite + Thioredoxin disulfide + Acetate (R02026). Catalysed by O-acetylhomoserine (thiol)-lyase: CUJ91_12350.
  Imidazole-4-acetaldehyde <=> Imidazole-4-acetate. Imidazole-4-acetaldehyde + NAD+ + H2O <=> Imidazole-4-acetate + NADH + H+ (R04065, EC 1.2.1.3). Catalysed by aldehyde dehydrogenase (NAD+): CUJ91_04375, CUJ91_09170, CUJ91_09680, CUJ91_19215, CUJ91_19455, CUJ91_19750, CUJ91_31550.
  (S)-Lactaldehyde <=> (S)-Lactate. (S)-Lactaldehyde + NAD+ + H2O <=> (S)-Lactate + NADH + H+ (R01446, EC 1.2.1.22). Catalysed by lactaldehyde dehydrogenase / glycolaldehyde dehydrogenase: CUJ91_08900, CUJ91_31730.
  Nicotinamide-beta-riboside <=> Nicotinamide D-ribonucleotide. Nicotinamide D-ribonucleotide + H2O <=> Nicotinamide-beta-riboside + Orthophosphate (R02323, EC 3.1.3.5). Catalysed by 5'-nucleotidase: CUJ91_02145; 5'/3'-nucleotidase: CUJ91_08145.
  Nicotinamide D-ribonucleotide <=> NAD+. ATP + Nicotinamide D-ribonucleotide <=> Diphosphate + NAD+ (R00137, EC 2.7.7.18). Catalysed by nicotinate-nucleotide adenylyltransferase: CUJ91_05635.
  Nicotinamide D-ribonucleotide <=> Nicotinamide. Nicotinamide D-ribonucleotide + Diphosphate <=> Nicotinamide + 5-Phospho-alpha-D-ribose 1-diphosphate (R01271, EC 2.4.2.12). Catalysed by nicotinamide phosphoribosyltransferase: CUJ91_22830.
  Nicotinamide D-ribonucleotide <=> Nicotinate D-ribonucleotide. Nicotinamide D-ribonucleotide + H2O <=> Nicotinate D-ribonucleotide + Ammonia (R02322, EC 3.5.1.42). Catalysed by nicotinamide-nucleotide amidase: CUJ91_15370, CUJ91_20375.
  L-Rhamnofuranose <=> L-Rhamnono-1,4-lactone. L-Rhamnofuranose + NAD+ <=> L-Rhamnono-1,4-lactone + NADH + H+ (R03942, EC 1.1.1.173). Catalysed by L-rhamnose 1-dehydrogenase: CUJ91_21880.
  L-Rhamnonate <=> 2-Dehydro-3-deoxy-L-rhamnonate. L-Rhamnonate <=> 2-Dehydro-3-deoxy-L-rhamnonate + H2O (R03774, EC 4.2.1.90). Catalysed by L-rhamnonate dehydratase: CUJ91_21875.
  2-Dehydro-3-deoxy-L-rhamnonate <=> 2,4-Diketo-3-deoxy-L-fuconate. 2-Dehydro-3-deoxy-L-rhamnonate + NAD+ <=> 2,4-Diketo-3-deoxy-L-fuconate + NADH + H+ (R11339, EC 1.1.1.401). Catalysed by 2-dehydro-3-deoxy-L-rhamnonate dehydrogenase (NAD+): CUJ91_21865.
  2,4-Diketo-3-deoxy-L-fuconate <=> (S)-Lactate. 2,4-Diketo-3-deoxy-L-fuconate + H2O <=> (S)-Lactate + Pyruvate (R10691, EC 3.7.1.26). Catalysed by 2,4-didehydro-3-deoxy-L-rhamnonate hydrolase: CUJ91_30415.
  Deoxycytidine <=> Deoxyuridine. Deoxycytidine + H2O <=> Deoxyuridine + Ammonia (R02485, EC 3.5.4.5). Catalysed by cytidine deaminase: CUJ91_27770.
  Deoxyuridine <=> dUMP. dUMP + H2O <=> Deoxyuridine + Orthophosphate (R02102, EC 3.1.3.5). Catalysed by 5'-nucleotidase: CUJ91_02145; 5'/3'-nucleotidase: CUJ91_08145.
  (R)-Lactaldehyde <=> Methylglyoxal. (R)-Lactaldehyde + NAD+ <=> Methylglyoxal + NADH + H+ (R02527, EC 1.1.1.79). Catalysed by glyoxylate/hydroxypyruvate reductase: CUJ91_01215, CUJ91_19205.
  (R)-S-Lactoylglutathione <=> Methylglyoxal. (R)-S-Lactoylglutathione <=> Glutathione + Methylglyoxal (R02530, EC 4.4.1.5). Catalysed by lactoylglutathione lyase: gloA (CUJ91_02355).
  beta-D-Fructose 6-phosphate <=> alpha-D-Glucose 6-phosphate. alpha-D-Glucose 6-phosphate <=> beta-D-Fructose 6-phosphate (R02740, EC 5.3.1.9). Catalysed by glucose-6-phosphate isomerase: CUJ91_08550.
  2-Deoxy-D-ribose 5-phosphate <=> D-Glyceraldehyde 3-phosphate. 2-Deoxy-D-ribose 5-phosphate <=> D-Glyceraldehyde 3-phosphate + Acetaldehyde (R01066, EC 4.1.2.4). Catalysed by deoxyribose-phosphate aldolase: deoC (CUJ91_09175).
  2-Deoxy-D-ribose 5-phosphate <=> Deoxyribose. 2-Deoxy-D-ribose 5-phosphate + ADP <=> Deoxyribose + ATP (R02750, EC 2.7.1.15). Catalysed by ribokinase: CUJ91_09165, rbsK.
  3-Oxoacyl-[acyl-carrier protein] <=> (3R)-3-Hydroxyacyl-[acyl-carrier protein]. (3R)-3-Hydroxyacyl-[acyl-carrier protein] + NADP+ <=> 3-Oxoacyl-[acyl-carrier protein] + NADPH + H+ (R02767, EC 1.1.1.100). Catalysed by 3-oxoacyl-[acyl-carrier protein] reductase: fabG, CUJ91_05660, CUJ91_06400, CUJ91_09210, CUJ91_09885, CUJ91_10940, CUJ91_13655, CUJ91_24455, CUJ91_28495, CUJ91_29515, CUJ91_33450.
  (3R)-3-Hydroxyacyl-[acyl-carrier protein] <=> trans-2,3-Dehydroacyl-[acyl-carrier protein]. (3R)-3-Hydroxyacyl-[acyl-carrier protein] <=> trans-2,3-Dehydroacyl-[acyl-carrier protein] + H2O (R10208, EC 4.2.1.59). Catalysed by 3-hydroxyacyl-[acyl-carrier-protein] dehydratase: fabZ.
  UDP-N-acetylmuramoyl-L-alanine <=> UDP-N-acetylmuramoyl-L-alanyl-D-glutamate. ATP + UDP-N-acetylmuramoyl-L-alanine + D-Glutamate <=> ADP + Orthophosphate + UDP-N-acetylmuramoyl-L-alanyl-D-glutamate (R02783, EC 6.3.2.9). Catalysed by UDP-N-acetylmuramoylalanine--D-glutamate ligase: CUJ91_15730.
  UDP-N-acetylmuramoyl-L-alanyl-gamma-D-glutamyl-L-lysine <=> UDPMurNAc(oyl-L-Ala-D-gamma-Glu-L-Lys-D-Ala-D-Ala). ATP + UDP-N-acetylmuramoyl-L-alanyl-gamma-D-glutamyl-L-lysine + D-Alanyl-D-alanine <=> ADP + Orthophosphate + UDPMurNAc(oyl-L-Ala-D-gamma-Glu-L-Lys-D-Ala-D-Ala) (R04573, EC 6.3.2.10). Catalysed by UDP-N-acetylmuramoyl-tripeptide--D-alanyl-D-alanine ligase: CUJ91_15740.
  UDPMurNAc(oyl-L-Ala-D-gamma-Glu-L-Lys-D-Ala-D-Ala) <=> MurAc(oyl-L-Ala-D-gamma-Glu-L-Lys-D-Ala-D-Ala)-diphospho-undecaprenol. UDPMurNAc(oyl-L-Ala-D-gamma-Glu-L-Lys-D-Ala-D-Ala) + di-trans,poly-cis-Undecaprenyl phosphate <=> UMP + MurAc(oyl-L-Ala-D-gamma-Glu-L-Lys-D-Ala-D-Ala)-diphospho-undecaprenol (R05629, EC 2.7.8.13). Catalysed by phospho-N-acetylmuramoyl-pentapeptide-transferase: CUJ91_15735.
  MurAc(oyl-L-Ala-D-gamma-Glu-L-Lys-D-Ala-D-Ala)-diphospho-undecaprenol <=> Undecaprenyl-diphospho-N-acetylmuramoyl-(N-acetylglucosamine)-L-alanyl-gamma-D-glutamyl-L-lysyl-D-alanyl-D-alanine. MurAc(oyl-L-Ala-D-gamma-Glu-L-Lys-D-Ala-D-Ala)-diphospho-undecaprenol + UDP-N-acetyl-alpha-D-glucosamine <=> Undecaprenyl-diphospho-N-acetylmuramoyl-(N-acetylglucosamine)-L-alanyl-gamma-D-glutamyl-L-lysyl-D-alanyl-D-alanine + UDP (R05662, EC 2.4.1.227). Catalysed by UDP-N-acetylglucosamine--N-acetylmuramyl-(pentapeptide) pyrophosphoryl-undecaprenol N-acetylglucosamine transferase: murG.
  XTP <=> Xanthosine 5'-phosphate. XTP + H2O <=> Xanthosine 5'-phosphate + Diphosphate (R02720, EC 3.6.1.66). Catalysed by XTP/dITP diphosphohydrolase: rdgB.
  Pantetheine <=> Pantetheine 4'-phosphate. ATP + Pantetheine <=> ADP + Pantetheine 4'-phosphate (R02971, EC 2.7.1.33). Catalysed by type III pantothenate kinase: CUJ91_01430.
  UDP-N-acetylmuramoyl-L-alanine <=> UDP-N-acetylmuramate. ATP + UDP-N-acetylmuramate + L-Alanine <=> ADP + Orthophosphate + UDP-N-acetylmuramoyl-L-alanine (R03193, EC 6.3.2.8). Catalysed by UDP-N-acetylmuramate--alanine ligase: CUJ91_15715.
  4-Trimethylammoniobutanal <=> 4-Trimethylammoniobutanoate. 4-Trimethylammoniobutanal + NAD+ + H2O <=> 4-Trimethylammoniobutanoate + NADH + H+ (R03283, EC 1.2.1.3). Catalysed by aldehyde dehydrogenase (NAD+): CUJ91_04375, CUJ91_09170, CUJ91_09680, CUJ91_19215, CUJ91_19455, CUJ91_19750, CUJ91_31550.
  3-Hydroxyphenylacetate <=> 3,4-Dihydroxyphenylacetate. 3-Hydroxyphenylacetate + Oxygen + NADH + H+ <=> 3,4-Dihydroxyphenylacetate + NAD+ + H2O (R03299, EC 1.14.14.9). Catalysed by flavin reductase (NADH): hpaC.
  2-Carboxy-2,5-dihydro-5-oxofuran-2-acetate <=> 3-Carboxy-cis,cis-muconate (R03307, EC 5.5.1.2). Catalysed by 3-carboxy-cis,cis-muconate cycloisomerase: CUJ91_28210.
  3-Carboxy-cis,cis-muconate <=> 3,4-Dihydroxybenzoate. 3,4-Dihydroxybenzoate + Oxygen <=> 3-Carboxy-cis,cis-muconate (R01631, EC 1.13.11.3). Catalysed by protocatechuate 3,4-dioxygenase, alpha subunit: pcaG (CUJ91_18710); protocatechuate 3,4-dioxygenase, beta subunit: pcaH (CUJ91_18715).
  (R)-3-(4-Hydroxyphenyl)lactate <=> 3-(4-Hydroxyphenyl)pyruvate. (R)-3-(4-Hydroxyphenyl)lactate + NAD+ <=> 3-(4-Hydroxyphenyl)pyruvate + NADH + H+ (R03337, EC 1.1.1.237). Catalysed by hydroxycarboxylate dehydrogenase B: CUJ91_22670.
  (R)-3-(4-Hydroxyphenyl)lactate <=> 3-(4-Hydroxyphenyl)pyruvate. (R)-3-(4-Hydroxyphenyl)lactate + NADP+ <=> 3-(4-Hydroxyphenyl)pyruvate + NADPH + H+ (R03339, EC 1.1.1.237). Catalysed by hydroxycarboxylate dehydrogenase B: CUJ91_22670.
  2-Carboxy-2,5-dihydro-5-oxofuran-2-acetate <=> 2-Oxo-2,3-dihydrofuran-5-acetate. 2-Carboxy-2,5-dihydro-5-oxofuran-2-acetate <=> 2-Oxo-2,3-dihydrofuran-5-acetate + CO2 (R03470, EC 4.1.1.44). Catalysed by 4-carboxymuconolactone decarboxylase: CUJ91_08055, CUJ91_21840, CUJ91_22490, pcaC (CUJ91_28200).
  3'-AMP <=> Adenosine. 3'-AMP + H2O <=> Adenosine + Orthophosphate (R01562, EC 3.1.3.6). Catalysed by 5'/3'-nucleotidase: CUJ91_08145.
  3'-UMP <=> Uridine. 3'-UMP + H2O <=> Uridine + Orthophosphate (R01877, EC 3.1.3.6). Catalysed by 5'/3'-nucleotidase: CUJ91_08145.
  Carbamate <=> Carbamoyl phosphate. ATP + Carbamate <=> ADP + Carbamoyl phosphate (R01395, EC 6.3.5.5). Catalysed by carbamoyl-phosphate synthase large subunit: carB; carbamoyl-phosphate synthase small subunit: CUJ91_12765.
  Hydrogen selenide <=> Selenophosphoric acid. ATP + Hydrogen selenide + H2O <=> AMP + Selenophosphoric acid + Orthophosphate (R03595, EC 2.7.9.3). Catalysed by selenide, water dikinase: CUJ91_18995.
  Glutaminyl-tRNA <=> L-Glutamine. ATP + L-Glutamine + tRNA(Gln) <=> AMP + Diphosphate + Glutaminyl-tRNA (R03652, EC 6.1.1.18). Catalysed by glutaminyl-tRNA synthetase: CUJ91_12585.
  2-Dehydro-3-deoxy-L-fuconate <=> L-Fuconate. L-Fuconate <=> 2-Dehydro-3-deoxy-L-fuconate + H2O (R03688, EC 4.2.1.68). Catalysed by L-fuconate dehydratase: CUJ91_11875.
  Phylloquinone <=> Phylloquinol. Phylloquinone + NADH + H+ <=> Phylloquinol + NAD+ (R03816, EC 1.6.5.2). Catalysed by NAD(P)H dehydrogenase (quinone): CUJ91_19950; NAD(P)H dehydrogenase (quinone): CUJ91_12375.
  Glutaminyl-tRNA <=> L-Glutamyl-tRNA(Gln). Glutaminyl-tRNA + L-Glutamate + Orthophosphate + ADP <=> L-Glutamyl-tRNA(Gln) + L-Glutamine + ATP + H2O (R03905, EC 6.3.5.7). Catalysed by aspartyl-tRNA(Asn)/glutamyl-tRNA(Gln) amidotransferase subunit A: CUJ91_00695, CUJ91_13585, CUJ91_24750; aspartyl-tRNA(Asn)/glutamyl-tRNA(Gln) amidotransferase subunit B: gatB (CUJ91_00700); aspartyl-tRNA(Asn)/glutamyl-tRNA(Gln) amidotransferase subunit C: CUJ91_00690.
  3'-CMP <=> Cytidine. 3'-CMP + H2O <=> Cytidine + Orthophosphate (R02370, EC 3.1.3.6). Catalysed by 5'/3'-nucleotidase: CUJ91_08145.
  3-Hydroxyisovaleryl-CoA <=> 3-Methylcrotonyl-CoA. 3-Hydroxyisovaleryl-CoA <=> 3-Methylcrotonyl-CoA + H2O (R04137, EC 4.2.1.17). Catalysed by enoyl-CoA hydratase: CUJ91_15825.
  2-Aminoethylphosphonate <=> Phosphonoacetaldehyde. 2-Aminoethylphosphonate + Pyruvate <=> Phosphonoacetaldehyde + L-Alanine (R04152, EC 2.6.1.37). Catalysed by 2-aminoethylphosphonate-pyruvate transaminase: CUJ91_09200, CUJ91_19565.
  (2S,3S)-3-Hydroxy-2-methylbutanoyl-CoA <=> 2-Methylbut-2-enoyl-CoA. (2S,3S)-3-Hydroxy-2-methylbutanoyl-CoA <=> 2-Methylbut-2-enoyl-CoA + H2O (R04204, EC 4.2.1.17). Catalysed by enoyl-CoA hydratase: CUJ91_15825.
  2-Methylbut-2-enoyl-CoA <=> (S)-2-Methylbutanoyl-CoA. (S)-2-Methylbutanoyl-CoA + Acceptor <=> 2-Methylbut-2-enoyl-CoA + Reduced acceptor (R03172, EC 1.3.8.1, 1.3.8.7). Catalysed by butyryl-CoA dehydrogenase: CUJ91_01285; acyl-CoA dehydrogenase: CUJ91_05995.
  2-Pyrone-4,6-dicarboxylate <=> (1E)-4-Oxobut-1-ene-1,2,4-tricarboxylate. 2-Pyrone-4,6-dicarboxylate + H2O <=> (1E)-4-Oxobut-1-ene-1,2,4-tricarboxylate (R04277, EC 3.1.1.57). Catalysed by 2-pyrone-4,6-dicarboxylate lactonase: CUJ91_26860.
  (1E)-4-Oxobut-1-ene-1,2,4-tricarboxylate <=> (1E,3E)-4-Hydroxybuta-1,3-diene-1,2,4-tricarboxylate (R07839, EC 5.3.2.8). Catalysed by 4-oxalomesaconate tautomerase: CUJ91_26930.
  O-1-Alk-1-enyl-2-acyl-sn-glycero-3-phosphoethanolamine <=> 1-Alkenyl-2-acylglycerol. O-1-Alk-1-enyl-2-acyl-sn-glycero-3-phosphoethanolamine + H2O <=> 1-Alkenyl-2-acylglycerol + Ethanolamine phosphate (R07381, EC 3.1.4.3). Catalysed by phospholipase C: CUJ91_12180, CUJ91_24175, CUJ91_26890, CUJ91_29065, CUJ91_29740, CUJ91_31405.
  O-1-Alk-1-enyl-2-acyl-sn-glycero-3-phosphoethanolamine <=> 2-Acyl-1-(1-alkenyl)-sn-glycero-3-phosphate. O-1-Alk-1-enyl-2-acyl-sn-glycero-3-phosphoethanolamine + H2O <=> 2-Acyl-1-(1-alkenyl)-sn-glycero-3-phosphate + Ethanolamine (R07385, EC 3.1.4.4). Catalysed by phospholipase D1/2: CUJ91_23405.
  4-Carboxy-4-hydroxy-2-oxoadipate <=> (1E)-4-Oxobut-1-ene-1,2,4-tricarboxylate. 4-Carboxy-4-hydroxy-2-oxoadipate <=> (1E)-4-Oxobut-1-ene-1,2,4-tricarboxylate + H2O (R04478, EC 4.2.1.83). Catalysed by 4-oxalmesaconate hydratase: CUJ91_20620, CUJ91_24900, CUJ91_24975.
  3-(3-Hydroxyphenyl)propanoic acid <=> 3-(2,3-Dihydroxyphenyl)propanoate. 3-(3-Hydroxyphenyl)propanoic acid + Oxygen + NADH + H+ <=> 3-(2,3-Dihydroxyphenyl)propanoate + H2O + NAD+ (R06786, EC 1.14.13.127). Catalysed by 3-(3-hydroxy-phenyl)propionate hydroxylase: CUJ91_22965, CUJ91_29235.
  Phenylpropanoate <=> cis-3-(Carboxy-ethyl)-3,5-cyclo-hexadiene-1,2-diol. Phenylpropanoate + Oxygen + NADH + H+ <=> cis-3-(Carboxy-ethyl)-3,5-cyclo-hexadiene-1,2-diol + NAD+ (R06782, EC 1.14.12.19). Catalysed by 3-phenylpropionate/trans-cinnamate dioxygenase ferredoxin reductase component: CUJ91_29810; 3-phenylpropionate/trans-cinnamate dioxygenase ferredoxin component: CUJ91_29870.
  5-Hydroxyindoleacetaldehyde <=> 5-Hydroxyindoleacetate. 5-Hydroxyindoleacetaldehyde + NAD+ + H2O <=> 5-Hydroxyindoleacetate + H+ + NADH (R04903, EC 1.2.1.3). Catalysed by aldehyde dehydrogenase (NAD+): CUJ91_04375, CUJ91_09170, CUJ91_09680, CUJ91_19215, CUJ91_19455, CUJ91_19750, CUJ91_31550.
  L-Selenocystathionine <=> Selenohomocysteine. L-Selenocystathionine + H2O <=> Selenohomocysteine + Ammonia + Pyruvate (R04941, EC 4.4.1.13). Catalysed by cysteine-S-conjugate beta-lyase: CUJ91_08230; cysteine-S-conjugate beta-lyase: CUJ91_31650.
  Selenohomocysteine <=> L-Selenomethionine. Selenohomocysteine + 5-Methyltetrahydropteroyltri-L-glutamate <=> L-Selenomethionine + Tetrahydropteroyltri-L-glutamate (R09365, EC 2.1.1.13). Catalysed by 5-methyltetrahydrofolate--homocysteine methyltransferase: CUJ91_01360, CUJ91_01365.
  L-Selenomethionine <=> Selenomethionyl-tRNA(Met). ATP + L-Selenomethionine + tRNA(Met) <=> AMP + Diphosphate + Selenomethionyl-tRNA(Met) (R04773, EC 6.1.1.10). Catalysed by methionyl-tRNA synthetase: CUJ91_04025.
  Guanosine 3'-phosphate <=> Guanosine. Guanosine 3'-phosphate + H2O <=> Guanosine + Orthophosphate (R02148, EC 3.1.3.6). Catalysed by 5'/3'-nucleotidase: CUJ91_08145.
  Ethanol <=> Acetaldehyde. Ethanol + 2 Ferricytochrome c <=> 2 Ferrocytochrome c + Acetaldehyde + 2 H+ (R05198, EC 1.1.2.8). Catalysed by alcohol dehydrogenase (cytochrome c): CUJ91_28745.
  trans-3-Chloroacrylic acid <=> trans-3-Chloroallyl aldehyde. trans-3-Chloroallyl aldehyde + H2O <=> trans-3-Chloroacrylic acid + 2 H+ (R05237, EC 1.2.1.3). Catalysed by aldehyde dehydrogenase (NAD+): CUJ91_04375, CUJ91_09170, CUJ91_09680, CUJ91_19215, CUJ91_19455, CUJ91_19750, CUJ91_31550.
  trans-3-Chloroallyl aldehyde <=> trans-3-Chloro-2-propene-1-ol. trans-3-Chloro-2-propene-1-ol + NAD+ <=> trans-3-Chloroallyl aldehyde + NADH + H+ (R05233, EC 1.1.1.1). Catalysed by S-(hydroxymethyl)glutathione dehydrogenase / alcohol dehydrogenase: CUJ91_14660, CUJ91_31635; alcohol dehydrogenase, propanol-preferring: CUJ91_26825, CUJ91_32195.
  cis-3-Chloroacrylic acid <=> cis-3-Chloroallyl aldehyde. cis-3-Chloroallyl aldehyde + H2O <=> cis-3-Chloroacrylic acid + 2 H+ (R05238, EC 1.2.1.3). Catalysed by aldehyde dehydrogenase (NAD+): CUJ91_04375, CUJ91_09170, CUJ91_09680, CUJ91_19215, CUJ91_19455, CUJ91_19750, CUJ91_31550.
  cis-3-Chloroallyl aldehyde <=> cis-3-Chloro-2-propene-1-ol. cis-3-Chloro-2-propene-1-ol + NAD+ <=> cis-3-Chloroallyl aldehyde + NADH + H+ (R05234, EC 1.1.1.1). Catalysed by S-(hydroxymethyl)glutathione dehydrogenase / alcohol dehydrogenase: CUJ91_14660, CUJ91_31635; alcohol dehydrogenase, propanol-preferring: CUJ91_26825, CUJ91_32195.
  Chloroacetic acid <=> Chloroacetaldehyde. Chloroacetaldehyde + NAD+ + H2O <=> Chloroacetic acid + NADH + H+ (R05286, EC 1.2.1.3). Catalysed by aldehyde dehydrogenase (NAD+): CUJ91_04375, CUJ91_09170, CUJ91_09680, CUJ91_19215, CUJ91_19455, CUJ91_19750, CUJ91_31550.
  Chloroacetaldehyde <=> 2-Chloroethanol. 2-Chloroethanol + 2 Ferricytochrome c <=> Chloroacetaldehyde + 2 Ferrocytochrome c + 2 H+ (R05285, EC 1.1.2.8). Catalysed by alcohol dehydrogenase (cytochrome c): CUJ91_28745.
  Chloroacetic acid <=> Glycolate. Chloroacetic acid + H2O <=> Glycolate + Hydrochloric acid (R05287, EC 3.8.1.2, 3.8.1.3). Catalysed by 2-haloacid dehalogenase: CUJ91_10425, CUJ91_19220, CUJ91_20850, CUJ91_31390, CUJ91_31540; haloacetate dehalogenase: CUJ91_01175, CUJ91_03210.
  2-Chloromaleylacetate <=> 2-Maleylacetate. 2-Chloromaleylacetate + NADH <=> 2-Maleylacetate + NAD+ + Cl- (R05355, EC 1.3.1.32). Catalysed by maleylacetate reductase: CUJ91_07350, CUJ91_25120.
  cis-2-Chloro-4-carboxymethylenebut-2-en-1,4-olide <=> 2-Chloromaleylacetate. cis-2-Chloro-4-carboxymethylenebut-2-en-1,4-olide + H2O <=> 2-Chloromaleylacetate (R05511, EC 3.1.1.45). Catalysed by carboxymethylenebutenolidase: CUJ91_00965, CUJ91_11210, CUJ91_29560, CUJ91_31015.
  D-Arabitol <=> D-Xylulose. D-Arabitol + NAD+ <=> D-Xylulose + NADH + H+ (R05604, EC 1.1.1.11). Catalysed by D-arabinitol 4-dehydrogenase: CUJ91_14595.
  D-Galactarate <=> 5-Dehydro-4-deoxy-D-glucarate. D-Galactarate <=> 5-Dehydro-4-deoxy-D-glucarate + H2O (R05608, EC 4.2.1.42). Catalysed by galactarate dehydratase: garD (CUJ91_25810).
  Cobalt-precorrin 3 <=> Cobalt-precorrin 4. Cobalt-precorrin 3 + S-Adenosyl-L-methionine <=> Cobalt-precorrin 4 + S-Adenosyl-L-homocysteine (R05809, EC 2.1.1.131). Catalysed by cobalt-precorrin 5A hydrolase / cobalt-factor III methyltransferase / precorrin-3B C17-methyltransferase: cobJ.
  L-Allothreonine <=> Glycine. L-Allothreonine <=> Glycine + Acetaldehyde (R06171, EC 4.1.2.48). Catalysed by threonine aldolase: CUJ91_12545, CUJ91_19680.
  (R,R)-Tartaric acid <=> 2-Hydroxy-3-oxosuccinate. (R,R)-Tartaric acid + NAD+ <=> 2-Hydroxy-3-oxosuccinate + NADH + H+ (R06180, EC 1.1.1.93). Catalysed by tartrate dehydrogenase/decarboxylase / D-malate dehydrogenase: CUJ91_19185, CUJ91_19785.
  4-Fluorocatechol <=> 3-Fluoro-cis,cis-muconate. 4-Fluorocatechol + Oxygen <=> 3-Fluoro-cis,cis-muconate (R08115, EC 1.13.11.1). Catalysed by catechol 1,2-dioxygenase: catA.
  3-Fluoro-cis,cis-muconate <=> 4-Fluoromuconolactone (R08116, EC 5.5.1.1). Catalysed by muconate cycloisomerase: CUJ91_29440.
  4-Fluoromuconolactone <=> 2-Maleylacetate. 4-Fluoromuconolactone + H2O <=> 2-Maleylacetate + Hydrofluoric acid (R08121, EC 3.1.1.45). Catalysed by carboxymethylenebutenolidase: CUJ91_00965, CUJ91_11210, CUJ91_29560, CUJ91_31015.
  FADH2 <=> FAD. FADH2 + NAD+ <=> FAD + NADH + H+ (R09748, EC 1.5.1.36). Catalysed by flavin reductase (NADH): hpaC.
  Reduced riboflavin <=> Riboflavin. Reduced riboflavin + NAD+ <=> Riboflavin + NADH + H+ (R09750, EC 1.5.1.36). Catalysed by flavin reductase (NADH): hpaC.
  1D-chiro-Inositol <=> 1-Keto-D-chiro-inositol. 1D-chiro-Inositol + NAD+ <=> 1-Keto-D-chiro-inositol + NADH + H+ (R09951, EC 1.1.1.369). Catalysed by myo-inositol 2-dehydrogenase / D-chiro-inositol 1-dehydrogenase: CUJ91_12460, iolG.
  Linamarin <=> Acetone cyanohydrin. Linamarin + H2O <=> Acetone cyanohydrin + beta-D-Glucose (R10040, EC 3.2.1.21). Catalysed by beta-glucosidase: CUJ91_21805.
  Furfural <=> 2-Furoate. Furfural + H2O + Oxygen <=> 2-Furoate + Hydrogen peroxide (R10212). Catalysed by 5-(hydroxymethyl)furfural/furfural oxidase: CUJ91_19755.
  2-Furoate <=> 2-Furoyl-CoA. ATP + 2-Furoate + CoA <=> AMP + Diphosphate + 2-Furoyl-CoA (R02986, EC 6.2.1.31). Catalysed by 2-furoate---CoA ligase: CUJ91_22590.
  2-Furoyl-CoA <=> S-(5-Hydroxy-2-furoyl)-CoA. 2-Furoyl-CoA + Acceptor + H2O <=> S-(5-Hydroxy-2-furoyl)-CoA + Reduced acceptor (R02987, EC 1.3.99.8). Catalysed by 2-furoyl-CoA dehydrogenase large subunit: CUJ91_22575; 2-furoyl-CoA dehydrogenase FAD binding subunit: CUJ91_22580; 2-furoyl-CoA dehydrogenase 2Fe-2S iron sulfur subunit: CUJ91_22585.
  2-Oxoglutaryl-CoA <=> 2-Oxoglutarate. 2-Oxoglutaryl-CoA + H2O <=> 2-Oxoglutarate + CoA (R10210). Catalysed by 2-oxoglutaroyl-CoA hydrolase: CUJ91_22595.
  2-Dehydro-3-deoxy-L-fuconate <=> 2,4-Diketo-3-deoxy-L-fuconate. 2-Dehydro-3-deoxy-L-fuconate + NAD+ <=> 2,4-Diketo-3-deoxy-L-fuconate + NADH + H+ (R10690, EC 1.1.1.434). Catalysed by 2-dehydro-3-deoxy-L-fuconate 4-dehydrogenase: CUJ91_30410.
  Propan-2-ol <=> Acetone. Propan-2-ol + NAD+ <=> Acetone + NADH + H+ (R10703, EC 1.1.1.-). Catalysed by alcohol dehydrogenase: CUJ91_23920, CUJ91_32130.
  L-Rhamnose <=> L-Rhamnono-1,4-lactone. L-Rhamnose + NADP+ <=> L-Rhamnono-1,4-lactone + NADPH + H+ (R10788, EC 1.1.1.377, 1.1.1.378). Catalysed by L-rhamnose 1-dehydrogenase: CUJ91_21880.
  L-Allothreonine <=> L-2-Amino-3-oxobutanoic acid. L-Allothreonine + NADP+ <=> L-2-Amino-3-oxobutanoic acid + NADPH + H+ (R10851, EC 1.1.1.381). Catalysed by 3-hydroxy acid dehydrogenase / malonic semialdehyde reductase: CUJ91_02770.
  (S)-2-Aminobutanoate <=> 2-Oxobutanoate. (S)-2-Aminobutanoate + 2-Oxoglutarate <=> 2-Oxobutanoate + L-Glutamate (R10991, EC 2.6.1.42). Catalysed by branched-chain amino acid aminotransferase: CUJ91_14805.
  (S)-2-Aminobutanoate <=> gamma-L-Glutamyl-L-2-aminobutyrate. ATP + L-Glutamate + (S)-2-Aminobutanoate <=> ADP + Orthophosphate + gamma-L-Glutamyl-L-2-aminobutyrate (R10993, EC 6.3.2.2). Catalysed by glutamate---cysteine ligase: gshA, CUJ91_18070.
  gamma-L-Glutamyl-L-2-aminobutyrate <=> Ophthalmate. ATP + gamma-L-Glutamyl-L-2-aminobutyrate + Glycine <=> ADP + Orthophosphate + Ophthalmate (R10994, EC 6.3.2.3). Catalysed by glutathione synthase: CUJ91_01625.
  L-Rhamnose <=> L-Rhamnono-1,4-lactone. L-Rhamnose + NAD+ <=> L-Rhamnono-1,4-lactone + NADH + H+ (R10995, EC 1.1.1.378). Catalysed by L-rhamnose 1-dehydrogenase: CUJ91_21880.
  Oxamate <=> Oxalate. Oxamate + H2O <=> Oxalate + Ammonia (R11617, EC 3.5.1.126). Catalysed by oxamate amidohydrolase: CUJ91_05540.
  H. pylori KDO2-lipid IVA <=> Stearoyl-KDO2-lipid IVA. Octadecanoyl-[acyl-carrier protein] + H. pylori KDO2-lipid IVA <=> Stearoyl-KDO2-lipid IVA + Acyl-carrier protein (R12193, EC 2.3.1.-). Catalysed by Kdo2-lipid IVA lauroyltransferase/acyltransferase: CUJ91_00815, CUJ91_05260.
  Acyl-[acyl-carrier protein] <=> Acyl phosphate. Acyl-[acyl-carrier protein] + Orthophosphate <=> Acyl phosphate + Acyl-carrier protein (R12240, EC 2.3.1.274). Catalysed by phosphate acyltransferase: CUJ91_13015.
  Daidzin <=> Daidzein. Daidzin + H2O <=> Daidzein + beta-D-Glucose (R13051, EC 3.2.1.21). Catalysed by beta-glucosidase: CUJ91_21805.
  Acyl-[acyl-carrier protein] + Malonyl-[acyl-carrier protein] <=> 3-Oxoacyl-[acyl-carrier protein] + CO2 + Acyl-carrier protein (R02768, EC 2.3.1.179, 2.3.1.41). Catalysed by 3-oxoacyl-[acyl-carrier-protein] synthase I: CUJ91_13645, CUJ91_13665; 3-oxoacyl-[acyl-carrier-protein] synthase II: fabF, CUJ91_13650.

Other genes on the map
  petA (CUJ91_16105): ubiquinol-cytochrome c reductase iron-sulfur subunit [K00411; EC 7.1.1.8]
  CUJ91_16100: cytochrome b [K00412]
  CUJ91_16095: cytochrome c1 [K00413]
  CUJ91_14165: acyl-CoA desaturase [K00507; EC 1.14.19.1]
  CUJ91_17810: F0F1 ATP synthase subunit A [K02108]
  CUJ91_17800: ATP synthase subunit B [K02109]
  CUJ91_17805: F0F1 ATP synthase subunit C [K02110]
  CUJ91_17790: F0F1 ATP synthase subunit alpha [K02111; EC 7.1.2.2, 7.2.2.1]
  atpD (CUJ91_17780): F0F1 ATP synthase subunit beta [K02112; EC 7.1.2.2, 7.2.2.1]
  CUJ91_17795: F0F1 ATP synthase subunit delta [K02113]
  CUJ91_17775: F0F1 ATP synthase subunit epsilon [K02114]
  CUJ91_17785: F0F1 ATP synthase subunit gamma [K02115]
  CUJ91_01720: cytochrome c oxidase assembly protein [K02258]
  ctaD (CUJ91_01710): cytochrome c oxidase subunit I [K02274; EC 7.1.1.9]
  CUJ91_02040: cytochrome C oxidase subunit I [K02274; EC 7.1.1.9]
  ctaD (CUJ91_05240): cytochrome c oxidase subunit I [K02274; EC 7.1.1.9]
  ctaD (CUJ91_09330): cytochrome c oxidase subunit I [K02274; EC 7.1.1.9]
  ctaD (CUJ91_20405): cytochrome c oxidase subunit I [K02274; EC 7.1.1.9]
  coxB (CUJ91_01705): cytochrome c oxidase subunit II [K02275; EC 7.1.1.9]
  CUJ91_02045: cytochrome C oxidase subunit II [K02275; EC 7.1.1.9]
  coxB (CUJ91_05235): cytochrome c oxidase subunit II [K02275; EC 7.1.1.9]
  coxB (CUJ91_09335): cytochrome c oxidase subunit II [K02275; EC 7.1.1.9]
  coxB (CUJ91_20410): cytochrome c oxidase subunit II [K02275; EC 7.1.1.9]
  CUJ91_01730: cytochrome c oxidase subunit 3 [K02276; EC 7.1.1.9]
  CUJ91_05245: cytochrome C oxidase subunit III [K02276; EC 7.1.1.9]
  CUJ91_09325: heme-copper oxidase subunit III [K02276; EC 7.1.1.9]
  CUJ91_20400: cytochrome C oxidase subunit III [K02276; EC 7.1.1.9]
  cyoC (CUJ91_20675): cytochrome o ubiquinol oxidase subunit III [K02299]
  cyoD (CUJ91_20680): cytochrome o ubiquinol oxidase subunit IV [K02300]
  CUJ91_27240: ribose ABC transporter [K02431; EC 5.1.3.29]
  CUJ91_22030: ferredoxin [K02639]
  waaC (CUJ91_03660): lipopolysaccharide heptosyltransferase I [K02841; EC 2.4.99.23]
  waaC (CUJ91_17445): lipopolysaccharide heptosyltransferase I [K02841; EC 2.4.99.23]
  waaF (CUJ91_14815): lipopolysaccharide heptosyltransferase II [K02843; EC 2.4.99.24]
  CUJ91_15750: penicillin-binding protein 2 [K03587; EC 3.4.16.4]
  CUJ91_19545: penicillin-binding protein 2 [K03587; EC 3.4.16.4]
  mtgA (CUJ91_15445): monofunctional biosynthetic peptidoglycan transglycosylase [K03814; EC 2.4.99.28]
  CUJ91_30690: FAD-dependent oxidoreductase [K03885; EC 1.6.5.9]
  CUJ91_31010: NAD(P)/FAD-dependent oxidoreductase [K03885; EC 1.6.5.9]
  CUJ91_08940: penicillin-binding protein [K05366; EC 2.4.99.28, 3.4.16.4]
  CUJ91_09590: penicillin-binding protein 1A [K05366; EC 2.4.99.28, 3.4.16.4]
  CUJ91_16400: penicillin-binding protein [K05366; EC 2.4.99.28, 3.4.16.4]
  mrdA (CUJ91_00670): penicillin-binding protein 2 [K05515; EC 3.4.16.4]
  CUJ91_01475: D-alanyl-D-alanine carboxypeptidase [K07258; EC 3.4.16.4]
  dacB (CUJ91_14745): D-alanyl-D-alanine carboxypeptidase/D-alanyl-D-alanine-endopeptidase [K07259; EC 3.4.16.4, 3.4.21.-]
  CUJ91_01040: cytochrome C [K08738]
  CUJ91_03880: cytochrome C [K08738]
  CUJ91_05255: cytochrome C [K08738]
  CUJ91_32205: cytochrome C [K08738]
  CUJ91_21560: calcium incorporation protein MxaA [K16256]
  CUJ91_21565: VWA domain-containing protein [K16257]
  CUJ91_21570: MxaK protein [K16258]
  CUJ91_21575: MxaL protein [K16259]
  CUJ91_01130: AGE family epimerase/isomerase [K29027; EC 5.3.1.7]
  CUJ91_24765: hydrolase [K29029; EC 5.3.2.2]
  CUJ91_22610: alpha-hydroxy-acid oxidizing protein [K29125; EC 1.1.5.15]

Name of this pathway: Metabolic pathways - Paraburkholderia graminis
KEGG pathway pgp01100

Modules complete in this genome
  Valine/isoleucine biosynthesis, pyruvate => valine / 2-oxobutanoate => isoleucine (M00019)
  Serine biosynthesis, glycerate-3P => serine (M00020)
  Tryptophan biosynthesis, chorismate => tryptophan (M00023)
  Phenylalanine biosynthesis, chorismate => phenylpyruvate => phenylalanine (M00024)
  GABA (gamma-Aminobutyrate) shunt (M00027)
  Tetrahydrofolate biosynthesis, GTP => THF (M00126)
  Histidine biosynthesis, PRPP => histidine (M00026)
  Ornithine biosynthesis, glutamate => ornithine (M00028)
  Pyrimidine degradation, uracil => beta-alanine, thymine => 3-aminoisobutanoate (M00046)
  De novo purine biosynthesis, PRPP + glutamine => IMP (M00048)
  Adenine ribonucleotide biosynthesis, IMP => ADP,ATP (M00049)
  Guanine ribonucleotide biosynthesis, IMP => GDP,GTP (M00050)
  Pyrimidine ribonucleotide biosynthesis, UMP => UDP/UTP,CDP/CTP (M00052)
  Deoxyribonucleotide biosynthesis, ADP/GDP/CDP/UDP => dATP/dGTP/dCTP/dUTP (M00053)
  beta-Oxidation, acyl-CoA synthesis (M00086)
  CMP-KDO biosynthesis, ribulose-5P => CMP-KDO (M00063)
  ADP-LDmanHep biosynthesis, sedoheptulose-7P => ADP-LDmanHep (M00064)
  Tyrosine degradation, tyrosine => homogentisate (M00044)
  Histidine degradation, histidine => N-formiminoglutamate => glutamate (M00045)
  NADH:quinone oxidoreductase, prokaryotes (M00144)
  Succinate dehydrogenase, prokaryotes (M00149)
  Citrate cycle, first carbon oxidation, oxaloacetate => 2-oxoglutarate (M00010)
  Citrate cycle, second carbon oxidation, 2-oxoglutarate => oxaloacetate (M00011)
  Glyoxylate cycle (M00012)
  Glycolysis, core module involving three-carbon compounds (M00002)
  Gluconeogenesis, oxaloacetate => fructose-6P (M00003)
  Pentose phosphate pathway (Pentose phosphate cycle) (M00004)
  PRPP biosynthesis, ribose-5P => PRPP (M00005)
  Pentose phosphate pathway, oxidative phase, glucose-6P => ribulose-5P (M00006)
  NAD biosynthesis, aspartate => quinolinate => NAD (M00115)
  Ubiquinone biosynthesis, prokaryotes, chorismate (+ polyprenyl-PP) => ubiquinol (M00117)
  Glutathione biosynthesis, glutamate => glutathione (M00118)
  Pantothenate biosynthesis, valine/L-aspartate => pantothenate (M00119)
  Pentose phosphate pathway, non-oxidative phase, fructose-6P => ribose-5P (M00007)
  Entner-Doudoroff pathway, glucose-6P => glyceraldehyde-3P + pyruvate (M00008)
  Citrate cycle (TCA cycle, Krebs cycle) (M00009)
  Proline biosynthesis, glutamate => proline (M00015)
  Lysine biosynthesis, succinyl-DAP pathway, aspartate => lysine (M00016)
  Threonine biosynthesis, aspartate => homoserine => threonine (M00018)
  Coenzyme A biosynthesis, pantothenate => CoA (M00120)
  Heme biosynthesis, plants and bacteria, glutamate => heme (M00121)
  Cobalamin biosynthesis, cobyrinate a,c-diamide => cobalamin (M00122)
  Biotin biosynthesis, pimeloyl-ACP/CoA => biotin (M00123)
  Homoprotocatechuate degradation, homoprotocatechuate => 2-oxohept-3-enedioate (M00533)
  Cytochrome bc1 complex respiratory unit (M00151)
  Cytochrome c oxidase, prokaryotes (M00155)
  UDP-Glc biosynthesis, Glc => UDP-Glc (M00549)
  Galactonate degradation, De Ley-Doudoroff pathway, galactonate => glycerate-3P (M00552)
  Betaine biosynthesis, choline => betaine (M00555)
  Glycine cleavage system (M00621)
  Cytochrome o ubiquinol oxidase (M00417)
  Dissimilatory nitrate reduction, nitrate => ammonia (M00530)
  Trehalose biosynthesis, D-glucose-1P => trehalose (M00565)
  Catechol ortho-cleavage, catechol => 3-oxoadipate (M00568)
  Isoleucine biosynthesis, threonine => 2-oxobutanoate => isoleucine (M00570)
  F-type ATPase, prokaryotes and chloroplasts (M00157)
  Phosphate acetyltransferase-acetate kinase pathway, acetyl-CoA => acetate (M00579)
  Leucine biosynthesis, 2-oxoisovalerate => 2-oxoisocaproate (M00432)
  Fatty acid biosynthesis, initiation (M00082)
  Fatty acid biosynthesis, elongation (M00083)
  CAM (Crassulacean acid metabolism), dark (M00168)
  Pyruvate oxidation, pyruvate => acetyl-CoA (M00307)
  beta-Oxidation (M00087)
  Phosphatidylethanolamine (PE) biosynthesis, PA => PS => PE (M00093)
  Reductive pentose phosphate cycle (Calvin cycle) (M00165)
  Arginine biosynthesis, ornithine => arginine (M00844)
  dTDP-L-Rha biosynthesis, Glc-1P => dTDP-L-Rha (M00793)
  Glycogen biosynthesis, glucose-1P => glycogen/starch (M00854)
  Arginine succinyltransferase pathway, arginine => glutamate (M00879)
  Lipoic acid biosynthesis, plants and bacteria, octanoyl-ACP => dihydrolipoyl-E2/H (M00881)
  Molybdenum cofactor biosynthesis, GTP => molybdenum cofactor (M00880)
  Pyrimidine deoxyribonucleotide biosynthesis, UDP => dTTP (M00938)
  Betaine degradation, bacteria, betaine => pyruvate (M00975)
  Hydroxyproline degradation, trans-4-hydroxy-L-proline => 2-oxoglutarate (M00948)
  Proline degradation, proline => glutamate (M00970)
  Guanine ribonucleotide degradation, GMP => Urate (M00959)
  UDP-GlcNAc biosynthesis, prokaryotes, Fru-6P => UDP-GlcNAc (M00909)
  Adenine ribonucleotide degradation, AMP => Urate (M00958)
  Ectoine degradation, ectoine => aspartate (M00919)
  UDP-MurNAc biosynthesis, Fru-6P => UDP-MurNAc (M00995)
  GDP-L-Fuc biosynthesis, GDP-Man => GDP-L-Fuc (M01016)
  PreQ1 biosynthesis, GTP => 7-Aminomethyl-7-deazaguanine (M00988)
  UDP-MurNAc biosynthesis, anhMurNAc => UDP-MurNAc (M00996)
  Methylcitrate cycle (M00982)
  GDP-Man biosynthesis, Fru-6P => GDP-Man (M01000)
  GDP-6-deoxy-Tal biosynthesis, GDP-Man => GDP-6-deoxy-Tal (M01019)

Related pathways
  Glycolysis / Gluconeogenesis; Citrate cycle (TCA cycle); Pentose phosphate pathway; Pentose and glucuronate interconversions; Fructose and mannose metabolism; Galactose metabolism; Ascorbate and aldarate metabolism; Fatty acid biosynthesis; Fatty acid degradation; Mycolic acid biosynthesis; Steroid biosynthesis; Ubiquinone and other terpenoid-quinone biosynthesis; Oxidative phosphorylation; Arginine biosynthesis; Purine metabolism; Pyrimidine metabolism; Alanine, aspartate and glutamate metabolism; Glycine, serine and threonine metabolism; Monobactam biosynthesis; Cysteine and methionine metabolism; Valine, leucine and isoleucine degradation; Valine, leucine and isoleucine biosynthesis; Lysine biosynthesis; Lysine degradation; Arginine and proline metabolism; Carbapenem biosynthesis; Histidine metabolism; Tyrosine metabolism; Phenylalanine metabolism; Chlorocyclohexane and chlorobenzene degradation; Benzoate degradation; Fluorobenzoate degradation; Furfural degradation; Tryptophan metabolism; Phenylalanine, tyrosine and tryptophan biosynthesis; Novobiocin biosynthesis; beta-Alanine metabolism; Taurine and hypotaurine metabolism; Phosphonate and phosphinate metabolism; Selenocompound metabolism; Cyanoamino acid metabolism; D-Amino acid metabolism; Glutathione metabolism; Starch and sucrose metabolism; Amino sugar and nucleotide sugar metabolism; Streptomycin biosynthesis; Polyketide sugar unit biosynthesis; Acarbose and validamycin biosynthesis; Lipopolysaccharide biosynthesis; O-Antigen nucleotide sugar biosynthesis; Exopolysaccharide biosynthesis; Peptidoglycan biosynthesis; Teichoic acid biosynthesis; Glycerolipid metabolism; Inositol phosphate metabolism; Glycerophospholipid metabolism; Ether lipid metabolism; Arabinogalactan biosynthesis - Mycobacterium; alpha-Linolenic acid metabolism; Sphingolipid metabolism; Pyruvate metabolism; Dioxin degradation; Xylene degradation; Toluene degradation; Polycyclic aromatic hydrocarbon degradation; Chloroalkane and chloroalkene degradation; Naphthalene degradation; Aminobenzoate degradation; Glyoxylate and dicarboxylate metabolism; Nitrotoluene degradation; Propanoate metabolism; Styrene degradation; Butanoate metabolism; C5-Branched dibasic acid metabolism; One carbon pool by folate; Methane metabolism; Carbon fixation by Calvin cycle; Other carbon fixation pathways; Thiamine metabolism; Riboflavin metabolism; Vitamin B6 metabolism; Nicotinate and nicotinamide metabolism; Pantothenate and CoA biosynthesis; Biotin metabolism; Lipoic acid metabolism; Folate biosynthesis; Atrazine degradation; Porphyrin metabolism; Terpenoid backbone biosynthesis; Limonene degradation; Carotenoid biosynthesis; Pinene, camphor and geraniol degradation; Sesquiterpenoid and triterpenoid biosynthesis; Nitrogen metabolism; Sulfur metabolism; Caprolactam degradation; Degradation of flavonoids; Biosynthesis of various alkaloids; Biosynthesis of various antibiotics; Biosynthesis of various plant secondary metabolites; Biosynthesis of unsaturated fatty acids
